beta-Alanine metabolism in Nitrosomonas sp. AL212
Subsystem of KBase model GCF_000175095.2, a genome-scale metabolic model of Nitrosomonas sp. AL212. It holds 4 reactions and 3 genes.
The model file names no subsystems; reactions are grouped by the subsystem or pathway that their identifiers have in BiGG, VMH, KEGG or MetaCyc, so a group may be only a fragment of its pathway.

- 3-Hydroxypropanoyl-CoA <-> H2O + Acrylyl-CoA in the cytosol. 3-Hydroxypropionyl-CoA hydro-lyase (EC 4.2.1.116, 4.2.1.17), encoded by NAL212_RS09050.
- L-Aspartate + H+ -> CO2 + beta-Alanine in the cytosol. L-aspartate 1-carboxy-lyase (beta-alanine-forming) (EC 4.1.1.11, 4.1.1.15), no gene assigned.
- NADH + 2 H+ + beta-Alanine <-> H2O + NAD + 3-Aminopropanal in the cytosol. 3-aminopropanal:NAD+ oxidoreductase (EC 1.2.1.-, 1.2.1.19, 1.2.1.3), encoded by NAL212_RS12515.
- ATP + beta-Alanine + Pantoate -> PPi + AMP + 2 H+ + PAN in the cytosol. (R)-Pantoate:beta-alanine ligase (AMP-forming) (EC 6.3.2.1), encoded by NAL212_RS14975.